Model Exported from COBRA Toolbox (hongzhonglu/yeast_GEM_multi_omics_analysis): Glycine, serine and threonine metabolism
Organism: Saccharomyces cerevisiae S288C
25 reactions and 21 genes.

1. aspartate kinase (r_0215)
   ATP + L-aspartate → 4-phospho-L-aspartate + ADP  (cytoplasm)
   Genes: HOM3 [YER052C]

2. aspartate-semialdehyde dehydrogenase (r_0219)
   4-phospho-L-aspartate + H+ + NADPH → L-aspartate 4-semialdehyde + NADP(+) + phosphate  (cytoplasm)
   Genes: HOM2 [YDR158W]

3. homoserine dehydrogenase (NADH) (r_0546)
   H+ + L-aspartate 4-semialdehyde + NADH → L-homoserine + NAD  (cytoplasm)
   Genes: HOM6 [YJR139C]

4. homoserine kinase (r_0548)
   ATP + L-homoserine → ADP + H+ + O-phospho-L-homoserine  (cytoplasm)
   Genes: THR1 [YHR025W]

5. threonine synthase (r_1041)
   H2O + O-phospho-L-homoserine → L-threonine + phosphate  (cytoplasm)
   Genes: THR4 [YCR053W]

6. threonine aldolase (r_1040)
   L-threonine → acetaldehyde + L-glycine  (cytoplasm)
   Genes: GLY1 [YEL046C]

7. glycine hydroxymethyltransferase (r_0502)
   L-serine + THF ⇌ 5,10-methylenetetrahydrofolate + H2O + L-glycine  (cytoplasm)
   Genes: SHM2 [YLR058C]
   Note: alternative MetaNetX ID MNXR124474 (PR #220)

8. homoserine dehydrogenase (NADP) (r_0547)
   H+ + L-aspartate 4-semialdehyde + NADPH → L-homoserine + NADP(+)  (cytoplasm)
   Genes: HOM6 [YJR139C]

9. L-allo-threonine dehydrogenase (r_0676)
   L-allothreonine + NADP(+) ⇌ H+ + L-2-amino-3-oxobutanoate + NADPH  (cytoplasm)
   Genes: ORA1 [YMR226C]

10. glycine C-acetyltransferase (r_0500)
   coenzyme A + L-2-amino-3-oxobutanoate → acetyl-CoA + L-glycine  (cytoplasm)

11. L-2-amino-3-oxobutanoate decarboxylation (spontaneous) (r_1872)
   H+ + L-2-amino-3-oxobutanoate → aminoacetone + carbon dioxide  (cytoplasm)

12. Aminoacetone:oxygen oxidoreductase(deaminating)(flavin-containing) (r_0200)
   aminoacetone + H2O + oxygen → ammonium + hydrogen peroxide + methylglyoxal  (cytoplasm)

13. L-serine dehydrogenase (r_0690)
   L-serine + NADP(+) → H+ + L-alpha-formylglycine + NADPH  (cytoplasm)
   Genes: ORA1 [YMR226C]

14. glycine hydroxymethyltransferase (r_0503)
   L-serine + THF ⇌ 5,10-methylenetetrahydrofolate + H2O + L-glycine  (cytoplasm)
   Genes: SHM1 [YBR263W]
   Note: alternative MetaNetX ID MNXR124474 (PR #220)

15. glycine cleavage system (r_0501)
   L-glycine + NAD + THF → 5,10-methylenetetrahydrofolate + ammonium + carbon dioxide + NADH  (cytoplasm)
   Genes: GCV3 [YAL044C] and GCV1 [YDR019C] and LPD1 [YFL018C] and GCV2 [YMR189W]

16. glycine-cleavage complex (lipoamide) (r_0505)
   dihydrolipoamide + NAD → H+ + lipoamide + NADH  (cytoplasm)
   Genes: (GCV3 [YAL044C] and GCV1 [YDR019C] and LPD1 [YFL018C] and GCV2 [YMR189W]) or (KGD2 [YDR148C] and LPD1 [YFL018C] and KGD1 [YIL125W])

17. L-allo-threonine aldolase (r_0675)
   L-allothreonine → acetaldehyde + L-glycine  (cytoplasm)
   Genes: GLY1 [YEL046C]

18. L-threonine deaminase (r_0693)
   L-threonine → 2-oxobutanoate + ammonium  (cytoplasm)
   Genes: ILV1 [YER086W]

19. phosphoglycerate dehydrogenase (r_0891)
   3-phosphonato-D-glycerate(3-) + NAD → 3-phospho-hydroxypyruvate + H+ + NADH  (cytoplasm)
   Genes: SER3 [YER081W] or SER33 [YIL074C]

20. phosphoserine transaminase (r_0918)
   3-phospho-hydroxypyruvate + L-glutamate → 2-oxoglutarate + 3-phospho-serine  (cytoplasm)
   Genes: SER1 [YOR184W]

21. phosphoglycerate dehydrogenase (r_4570)
   NAD + 2-hydroxyglutarate ⇌ 2-oxoglutarate + H+ + NADH  (cytoplasm)
   Genes: SER33 [YIL074C] or SER3 [YER081W]
   Note: metabolites observed in metabolomics data (PR #156)

22. phosphoserine phosphatase (L-serine) (r_0917)
   3-phospho-serine + H2O → L-serine + phosphate  (cytoplasm)
   Genes: SER2 [YGR208W]

23. cystathionine beta-synthase (r_0309)
   L-homocysteine + L-serine → H2O + L-cystathionine  (cytoplasm)
   Genes: CYS4 [YGR155W]

24. acid phosphatase / phosphotransferase (r_4344)
   H2O + O-phospho-L-threonine → L-threonine + phosphate  (cytoplasm)

25. D-O-Phosphoserine phosphohydrolase (r_4407)
   H2O + O-phosphonatooxy-D-serine(2-) ⇌ phosphate + D-Serine  (cytoplasm)